Gut microbiome atlas model msp_0278: Exchange and demand reactions
Organism: Erysipelotrichaceae bacterium 3 1 53 (metagenomic species pangenome msp_0278)
137 reactions.

Boundary reactions, boundary, both ways: Cl-; Cu2+; Mg; Ca2+; H2O; H2; Fe2+; fe3; L-Alanine; L-Arginine; L-Asparagine; L-Aspartate; L-Cysteine; L-Glutamate; L-Glutamine; L-Histidine; L-Isoleucine; L-Leucine; L-Lysine; L-Methionine; L-Phenylalanine; L-Threonine; L-Tryptophan; L-Tyrosine; L-Valine; Glycine; L-Proline; Mn2+; Co2+; Folate; H+; Zn2+; L-Serine.

Boundary reactions, boundary, enters the system: Sulfate; Nitrite; Phosphate; D-Glucose; Adenosine; AMP; Deoxyadenosine; Deoxycytidine; D-Ribose; Heme; HYXN; Inosine; LACT; Maltose; Niacin; Pyridoxal; Riboflavin; Sucrose; Thymidine; Thyminose; Uracil; Uridine; PAN; D-Fructose; D-Mannose; beta D-Galactose; Starch.

Boundary reactions, boundary, leaves the system: NH3; Biomass; Butyrate; D-Lactate; Ethanol; Formate; L-Lactate; Propionate; CO2; Acetate; Succinate; (S,S)-2,3-Butanediol; BDOH; H2S; Acetaldehyde; Choline; Acetoacetate; Formaldehyde; Fumarate; indol; Isovaleric acid.

Boundary reactions, boundary, closed by default: O2; Amylotriose; BIOT; Cytidine; Cytosine; D-Alanine; Deoxyguanosine; Deoxyinosine; Deoxyuridine; D-Serine; Glycerol; GSH; Guanine; Homocysteine; L-Inositol; Ornithine; PPi; XAN; 5'-Deoxyadenosine; Citrate; Cys-Gly; Dulcose; Glycolaldehyde; Maltohexaose; Methanol; N-Acetyl-D-glucosamine; Putrescine; Salicin; Sorbitol; Spermidine; Taurine; Thiamin; TRHL; Tryptamine; Tyramine; Ursin; Oxidized glutathione; Adenine; Nicotinamide; 4-Hydroxybenzoate; D-Glutamate; Siroheme; Selenate; Menaquinone 7; 2-Demethylmenaquinone 8; Menaquinone 8; Ubiquinone-8; Neu5Ac; Nicotinamide ribonucleotide; 1,2-Diacyl-sn-glycerol dioctadecanoyl; D-Mannitol; Linolenate; Amylose; Linoleate; H2O2; Sulfite.